One subsystem of KBase model GCF_000953655.1, a genome-scale metabolic model of Legionella hackeliae: 10 reactions.
The model file names no subsystems; reactions are grouped by the subsystem or pathway that their identifiers have in BiGG, VMH, KEGG or MetaCyc, so a group may be only a fragment of its pathway.

reaction | equation | compartment | EC | gene rule | PMID
LPS heptose kinase I (LPS core synthesis) | ATP + heptosyl-heptosyl-kdo2-lipidA -> ADP + 4 H+ + phospho-heptosyl-heptosyl-kdo2-lipidA | cytosol | - | - | -
heptosyltransferase III (LPS core synthesis) | ADP-L-glycero-D-manno-heptose + phospho-heptosyl-heptosyl-kdo2-lipidA -> ADP + heptosyl-phospho-heptosyl-heptosyl-kdo2-lipidA | cytosol | - | - | -
LPS heptose kinase II (LPS core synthesis) | ATP + heptosyl-phospho-heptosyl-heptosyl-kdo2-lipidA -> ADP + H+ + phospho-heptosyl-phospho-heptosyl-heptosyl-kdo2-lipidA | cytosol | - | - | -
3-deoxy-D-manno-octulosonic acid transferase III (LPS core biosynthesis) | CMP-KDO + phospho-heptosyl-phospho-heptosyl-heptosyl-kdo2-lipidA -> CMP + H+ + kdo-phospho-heptosyl-phospho-heptosyl-heptosyl-kdo2-lipidA | cytosol | - | - | -
rhamnosyltransferase I (LPS core biosynthesis) | 4 H+ + dTDP-rhamnose + kdo-phospho-heptosyl-phospho-heptosyl-heptosyl-kdo2-lipidA -> dTDP + inner core oligosaccharide lipid A | cytosol | - | - | -
glucosyltransferase I (LPS core synthesis) | UDP-glucose + inner core oligosaccharide lipid A -> UDP + 4 H+ + glucosyl-inner core oligosaccharide lipid A | cytosol | - | - | -
galactosyltransferase I (LPS core synthesis) | UDP-glucose + glucosyl-inner core oligosaccharide lipid A -> UDP + galactosyl-glucosyl-inner core oligosaccharide lipid A | cytosol | - | - | -
glucosyltransferase II (LPS core synthesis) | UDP-glucose + galactosyl-glucosyl-inner core oligosaccharide lipid A -> UDP + glucosyl-galactosyl-glucosyl-inner core oligosaccharide lipid A | cytosol | - | - | -
glucosyltransferase III (LPS core synthesis) | UDP-glucose + glucosyl-galactosyl-glucosyl-inner core oligosaccharide lipid A -> UDP + glucosyl-glucosyl-galactosyl-glucosyl-inner core oligosaccharide lipid A | cytosol | - | - | -
heptosyltransferase IV (LPS core synthesis) | ADP-L-glycero-D-manno-heptose + glucosyl-glucosyl-galactosyl-glucosyl-inner core oligosaccharide lipid A -> ADP + core oligosaccharide lipid A | cytosol | - | - | -

Subsystem: Lipopolysaccharide Biosynthesis / Recycling